Alternate Carbon and Nitrogen source, Amines and Polyamines Metabolism in an organism or community that the file does not name
Subsystem of SRR9206224.asm1 (Gibbons-Lab/2021_microbiome_course_data), a genome-scale metabolic model of an organism or community that the file does not name. It holds 6 reactions.
The model file names no subsystems; reactions are grouped by the subsystem or pathway that their identifiers have in BiGG, VMH, KEGG or MetaCyc, so a group may be only a fragment of its pathway.

1. Betaine-aldehyde dehydrogenase (BETALDHy), EC 1.2.1.8
   Betaine aldehyde + H2O + NADP+ -> Glycine betaine + 2 H+ + NADPH  (cytosol)

2. CHOLINE-SULFATASE-RXN (CHOLSH), EC 3.1.6.6
   Choline sulfate + H2O -> Choline + H+ + Sulfate  (cytosol)

3. Carnitine 3 dehydrogenase (CRNDH)
   L-Carnitine + NAD+ -> 3 dehydrocarnitine + H+ + NADH  (cytosol)

4. 3 oxoacid CoA transferase  Succinyl CoA dehydrocarnitine (OCOAT4)
   3 dehydrocarnitine + Succinyl-CoA -> 3 dehydrocarnitine coenzyme A + Succinate  (cytosol)

5. Glycine betaine CoA C acetyltransferase (GLYBACT1r)
   CoA + 3 dehydrocarnitine coenzyme A <-> Acetyl-CoA + Glycine betaine coenzyme A  (cytosol)

6. Glycine betaine CoA thioesterase (GLYBCOAT)
   Glycine betaine coenzyme A + H2O -> CoA + Glycine betaine + H+  (cytosol)